Path2Models BMID000000141498: Arginine and proline metabolism
Organism: Stenotrophomonas maltophilia JV3
41 reactions and 29 genes.
The model assigns no subsystems; reactions are grouped by the KEGG pathway of their KEGG reaction, so a group may be only a fragment of its pathway. Arrows are two-way because the pipeline did not curate directions.

1. 2-(Nomega-L-arginino)succinate arginine-lyase (fumarate-forming), EC 4.3.2.1
   L-argininium(1+) + fumarate(2-) ⇌ (N(omega)-L-arginino)succinate(1-)  (intracellular)
   Genes: BurJV3_2739
   KEGG R01086

2. L-Citrulline:L-aspartate ligase (AMP-forming), EC 6.3.4.5
   H(+) + diphosphate(3-) + AMP + (N(omega)-L-arginino)succinate(1-) ⇌ L-citrulline zwitterion + ATP + L-aspartate(1-)  (intracellular)
   Genes: BurJV3_2744
   KEGG R01954

3. N-acetyl-L-citrulline amidohydrolase, EC 3.5.1.16, 3.5.1.-
   H2O + N-acetyl-L-citrullinate ⇌ L-citrulline zwitterion + acetate  (intracellular)
   Genes: BurJV3_2743
   KEGG R09107

4. N2-Acetyl-L-ornithine amidohydrolase, EC 3.5.1.14, 3.5.1.16
   H2O + N(2)-acetyl-L-ornithine zwitterion ⇌ L-ornithinium(1+) + acetate  (intracellular)
   Genes: BurJV3_2743
   KEGG R00669

5. L-Arginine amidinohydrolase, EC 3.5.3.1
   H2O + L-argininium(1+) ⇌ L-ornithinium(1+) + urea  (intracellular)
   Genes: BurJV3_0265
   KEGG R00551

6. N2-Acetyl-L-ornithine:L-glutamate N-acetyltransferase, EC 2.3.1.35
   L-ornithinium(1+) + N-acetyl-L-glutamate(2-) ⇌ N(2)-acetyl-L-ornithine zwitterion + L-glutamate  (intracellular)
   Genes: BurJV3_2743
   KEGG R02282

7. N2-Acetyl-L-ornithine:2-oxoglutarate aminotransferase, EC 2.6.1.11
   2-oxoglutarate + N(2)-acetyl-L-ornithine zwitterion ⇌ 2-acetamido-5-oxopentanoate + L-glutamate  (intracellular)
   Genes: BurJV3_3322
   KEGG R02283

8. N-acetyl-L-glutamate-5-semialdehyde:NADP+ 5-oxidoreductase (phosphrylating), EC 1.2.1.38
   H(+) + N-acetyl-L-gamma-glutamyl phosphate(3-) + NADPH ⇌ 2-acetamido-5-oxopentanoate + NADP(+) + phosphate  (intracellular)
   Genes: BurJV3_2740
   KEGG R03443

9. (S)-1-pyrroline-5-carboxylate:NADP+ oxidoreductase, EC 1.5.1.12
   2 H2O + (S)-1-pyrroline-5-carboxylate + NADP(+) ⇌ H(+) + NADPH + L-glutamate  (intracellular)
   Genes: BurJV3_0337
   KEGG R00708

10. L-glutamate:NAD+ oxidoreductase (deaminating), EC 1.4.1.2, 1.4.1.3, 1.4.1.4
   H2O + NAD(+) + L-glutamate ⇌ H(+) + NADH(2-) + NH4(+) + 2-oxoglutarate  (intracellular)
   Genes: BurJV3_2618 or BurJV3_0062 or BurJV3_0063
   KEGG R00243

11. L-Glutamate:NADP+ oxidoreductase (deaminating), EC 1.4.1.13, 1.4.1.2, 1.4.1.3, 1.4.1.4
   H2O + NADP(+) + L-glutamate ⇌ H(+) + NH4(+) + 2-oxoglutarate + NADPH  (intracellular)
   Genes: BurJV3_0062 or BurJV3_0063 or BurJV3_2618
   KEGG R00248

12. L-Glutamate:ammonia ligase (ADP-forming), EC 6.3.1.2
   H(+) + L-glutamine zwitterion + ADP + phosphate ⇌ NH4(+) + ATP + L-glutamate  (intracellular)
   Genes: BurJV3_0104 or BurJV3_1331
   KEGG R00253

13. (S)-1-pyrroline-5-carboxylate:NAD+ oxidoreductase, EC 1.5.1.-, 1.5.1.12
   2 H2O + (S)-1-pyrroline-5-carboxylate + NAD(+) ⇌ H(+) + NADH(2-) + L-glutamate  (intracellular)
   Genes: BurJV3_0337
   KEGG R00707

14. L-Glutamate 5-semialdehyde:NAD+ oxidoreductase, EC 1.5.1.12
   H2O + L-glutamic 5-semialdehyde zwitterion + NAD(+) ⇌ 2 H(+) + NADH(2-) + L-glutamate  (intracellular)
   Genes: BurJV3_0337
   KEGG R00245

15. ATP:L-glutamate 5-phosphotransferase, EC 2.7.2.11
   ATP + L-glutamate ⇌ L-gamma-glutamyl phosphate(2-) + ADP  (intracellular)
   Genes: BurJV3_2737
   KEGG R00239

16. L-glutamate-5-semialdehyde:NADP+ 5-oxidoreductase (phosphorylating), EC 1.2.1.41
   H(+) + L-gamma-glutamyl phosphate(2-) + NADPH ⇌ L-glutamic 5-semialdehyde zwitterion + NADP(+) + phosphate  (intracellular)
   Genes: BurJV3_2736
   KEGG R03313

17. L-Proline:NADP+ 5-oxidoreductase, EC 1.5.1.2
   2 H(+) + (S)-1-pyrroline-5-carboxylate + NADPH ⇌ L-proline + NADP(+)  (intracellular)
   Genes: BurJV3_0924 or BurJV3_0337
   KEGG R01251

18. trans-4-Hydroxy-L-proline:NADP+ 5-oxidoreductase, EC 1.5.1.12, 1.5.1.2
   H(+) + H(+) + NADPH + 1-pyrroline-3-hydroxy-5-carboxylate ⇌ NADP(+) + trans-4-hydroxy-L-proline zwitterion  (intracellular)
   Genes: BurJV3_0924
   KEGG R03293

19. trans-4-Hydroxy-L-proline:NAD+ 5-oxidoreductase, EC 1.5.1.12, 1.5.1.2
   H(+) + H(+) + NADH(2-) + 1-pyrroline-3-hydroxy-5-carboxylate ⇌ NAD(+) + trans-4-hydroxy-L-proline zwitterion  (intracellular)
   Genes: BurJV3_0924
   KEGG R03291

20. trans-4-Hydroxy-L-proline:(acceptor) oxidoreductase, EC 1.5.-.-, 1.5.1.12, 1.5.99.8
   H(+) + FADH2 + 1-pyrroline-3-hydroxy-5-carboxylate ⇌ trans-4-hydroxy-L-proline zwitterion + FAD  (intracellular)
   Genes: BurJV3_0924
   KEGG R03295

21. L-Proline:NAD+ 5-oxidoreductase, EC 1.5.1.2, 1.5.99.8
   H(+) + H(+) + NADH(2-) + (S)-1-pyrroline-5-carboxylate ⇌ L-proline + NAD(+)  (intracellular)
   Genes: BurJV3_0924 or BurJV3_0337
   KEGG R01248

22. L-1-Pyrroline-3-hydroxy-5-carboxylate:NAD+ oxidoreductase, EC 1.5.1.-, 1.5.1.12
   2 H2O + NAD(+) + 1-pyrroline-3-hydroxy-5-carboxylate ⇌ H(+) + NADH(2-) + 4-hydroxy-L-glutamate(1-)  (intracellular)
   Genes: BurJV3_0337
   KEGG R04444

23. L-1-Pyrroline-3-hydroxy-5-carboxylate:NADP+ oxidoreductase, EC 1.5.1.12
   2 H2O + NADP(+) + 1-pyrroline-3-hydroxy-5-carboxylate ⇌ H(+) + 4-hydroxy-L-glutamate(1-) + NADPH  (intracellular)
   Genes: BurJV3_0337
   KEGG R04445

24. L-erythro-4-Hydroxyglutamate:NAD+ oxidoreductase, EC 1.5.1.12, 1.5.99.8
   H2O + L-4-hydroxyglutamate semialdehyde + NAD(+) ⇌ 2 H(+) + NADH(2-) + 4-hydroxy-L-glutamate(1-)  (intracellular)
   Genes: BurJV3_0337
   KEGG R05051

25. 4-aminobutanal:NAD+ 1-oxidoreductase, EC 1.2.1.-, 1.2.1.19, 1.2.1.3
   H2O + 4-ammoniobutanal + NAD(+) ⇌ 2 H(+) + NADH(2-) + 4-aminobutanoate  (intracellular)
   Genes: BurJV3_1766
   KEGG R02549

26. 4-Aminobutyraldehyde:NAD+ oxidoreductase, EC 1.2.1.3
   H2O + 4-ammoniobutanal + NADP(+) ⇌ 2 H(+) + 4-aminobutanoate + NADPH  (intracellular)
   Genes: BurJV3_1766
   KEGG R01986

27. N4-Acetylaminobutanal:NAD+ oxidoreductase, EC 1.2.1.3
   2 H(+) + NADH(2-) + 4-acetamidobutanoate ⇌ 4-acetamidobutanal + H2O + NAD(+)  (intracellular)
   Genes: BurJV3_1766
   KEGG R05050

28. L-proline:(acceptor) oxidoreductase, EC 1.5.99.8
   H(+) + AH2 + (S)-1-pyrroline-5-carboxylate ⇌ L-proline + an oxidized electron acceptor  (intracellular)
   Genes: BurJV3_0337 or BurJV3_0924
   KEGG R01253

29. R00135, EC 3.4.11.5
   H2O + a peptide ⇌ L-proline + a peptide  (intracellular)
   Genes: BurJV3_0703
   KEGG R00135

30. L-Glutamine amidohydrolase, EC 1.4.1.13, 1.4.7.1, 3.5.1.2, 3.5.1.38, 4.3.3.6, 6.3.5.4, 6.3.5.5
   H2O + L-glutamine zwitterion ⇌ NH4(+) + L-glutamate  (intracellular)
   Genes: BurJV3_0104 or BurJV3_1331
   KEGG R00256

31. 4-Guanidinobutanamide amidohydrolase, EC 3.5.1.4
   H2O + 4-guanidiniumylbutanamide(1+) ⇌ 4-guanidinobutanoic acid zwitterion + NH4(+)  (intracellular)
   Genes: BurJV3_0792
   KEGG R03180

32. Agmatine iminohydrolase, EC 3.5.3.12
   H2O + agmatinium(2+) ⇌ N-carbamoylputrescinium(1+) + NH4(+)  (intracellular)
   Genes: BurJV3_2573
   KEGG R01416

33. N-Carbamoylputrescine amidohydrolase, EC 3.5.1.53
   2 H(+) + N-carbamoylputrescinium(1+) + H2O ⇌ putrescine + CO(2) + NH4(+)  (intracellular)
   Genes: BurJV3_1686
   KEGG R01152

34. S-adenosyl-L-methionine carboxy-lyase [(5-deoxy-5-adenosyl)(3-aminopropyl)methylsulfonium-forming], EC 4.1.1.50
   H(+) + S-adenosyl-L-methionine ⇌ CO(2) + S-adenosylmethioninaminium  (intracellular)
   Genes: BurJV3_3747
   KEGG R00178

35. S-adenosylmethioninamine:putrescine 3-aminopropyltransferase, EC 2.5.1.16
   H(+) + spermidine(3+) + 5'-S-methyl-5'-thioadenosine ⇌ putrescine + S-adenosylmethioninaminium  (intracellular)
   Genes: BurJV3_3802
   KEGG R01920

36. S-adenosylmethioninamine:spermidine 3-aminopropyltransferase, EC 2.5.1.16, 2.5.1.22
   H(+) + 5'-S-methyl-5'-thioadenosine + spermine(4+) ⇌ spermidine(3+) + S-adenosylmethioninaminium  (intracellular)
   Genes: BurJV3_3802
   KEGG R02869

37. L-arginine carboxy-lyase (agmatine-forming), EC 4.1.1.19
   H(+) + L-argininium(1+) ⇌ CO(2) + agmatinium(2+)  (intracellular)
   Genes: BurJV3_2447 or BurJV3_3801
   KEGG R00566

38. R07415, EC 1.4.3.-
   gamma-L-glutamylputrescinium(1+) + H2O + dioxygen ⇌ gamma-glutamyl-gamma-aminobutyraldehyde + NH4(+) + hydrogen peroxide  (intracellular)
   Genes: BurJV3_1329
   KEGG R07415

39. Creatinine iminohydrolase, EC 3.5.4.1, 3.5.4.21
   H(+) + creatinine + H2O ⇌ NH4(+) + N-methylhydantoin  (intracellular)
   Genes: BurJV3_3503
   KEGG R02922

40. ATP:N-acetyl-L-glutamate 5-phosphotransferase, EC 2.7.2.8
   ATP + N-acetyl-L-glutamate(2-) ⇌ N-acetyl-L-gamma-glutamyl phosphate(3-) + ADP  (intracellular)
   Genes: BurJV3_2742
   KEGG R02649

41. D-4-Hydroxy-2-oxoglutarate glyoxylate-lyase, EC 4.1.1.3, 4.1.2.14, 4.1.3.16
   pyruvate + glyoxylate ⇌ D-4-hydroxy-2-oxoglutarate  (intracellular)
   Genes: BurJV3_0028 or BurJV3_1575
   KEGG R00471